A KEGG organism pathway
Organism: Brevundimonas sp. M20 (Prokaryotes > Bacteria > Alphaproteobacteria > Brevundimonas)
Projected from a reference pathway through KEGG orthologs, so not all of it need apply to this organism.
Only part of this genome's gene assignments is listed here.

Reaction sequence 1 (genes listed for only part of it)
1. 5-Phospho-alpha-D-ribose 1-diphosphate <=> 1-(5-Phospho-D-ribosyl)-ATP. 1-(5-Phospho-D-ribosyl)-ATP + Diphosphate <=> ATP + 5-Phospho-alpha-D-ribose 1-diphosphate (R01071, EC 2.4.2.17). Catalysed by ATP phosphoribosyltransferase: FKQ52_11790.
2. 1-(5-Phospho-D-ribosyl)-ATP => Phosphoribosyl-AMP. Reaction R04035.
3. Phosphoribosyl-AMP => 5-(5-Phospho-D-ribosylaminoformimino)-1-(5-phosphoribosyl)-imidazole-4-carboxamide. Reaction R04037.
4. 5-(5-Phospho-D-ribosylaminoformimino)-1-(5-phosphoribosyl)-imidazole-4-carboxamide <=> N-(5'-Phospho-D-1'-ribulosylformimino)-5-amino-1-(5''-phospho-D-ribosyl)-4-imidazolecarboxamide (R04640, EC 5.3.1.16). Catalysed by phosphoribosylformimino-5-aminoimidazole carboxamide ribotide isomerase: hisA (FKQ52_11810).
5. N-(5'-Phospho-D-1'-ribulosylformimino)-5-amino-1-(5''-phospho-D-ribosyl)-4-imidazolecarboxamide => D-erythro-1-(Imidazol-4-yl)glycerol 3-phosphate. N-(5'-Phospho-D-1'-ribulosylformimino)-5-amino-1-(5''-phospho-D-ribosyl)-4-imidazolecarboxamide + L-Glutamine <=> D-erythro-1-(Imidazol-4-yl)glycerol 3-phosphate + 1-(5'-Phosphoribosyl)-5-amino-4-imidazolecarboxamide + L-Glutamate (R04558, EC 4.3.2.10). Catalysed by imidazole glycerol-phosphate synthase subunit HisF: hisF (FKQ52_03025), hisF (FKQ52_11815); imidazole glycerol-phosphate synthase subunit HisH: hisH (FKQ52_03030), hisH (FKQ52_11805).
6. D-erythro-1-(Imidazol-4-yl)glycerol 3-phosphate => 3-(Imidazol-4-yl)-2-oxopropyl phosphate. D-erythro-1-(Imidazol-4-yl)glycerol 3-phosphate <=> 3-(Imidazol-4-yl)-2-oxopropyl phosphate + H2O (R03457, EC 4.2.1.19). Catalysed by imidazoleglycerol-phosphate dehydratase / histidinol-phosphatase: FKQ52_11800.
7. 3-(Imidazol-4-yl)-2-oxopropyl phosphate <=> L-Histidinol phosphate. Reaction R03243.
8. L-Histidinol phosphate => L-Histidinol. L-Histidinol phosphate + H2O <=> L-Histidinol + Orthophosphate (R03013, EC 3.1.3.15). Catalysed by imidazoleglycerol-phosphate dehydratase / histidinol-phosphatase: FKQ52_11800.
9. L-Histidinol => L-Histidinal. L-Histidinol + NAD+ <=> L-Histidinal + NADH + H+ (R03012, EC 1.1.1.23). Catalysed by histidinol dehydrogenase: hisD (FKQ52_11795).
10. L-Histidinal => L-Histidine. L-Histidinal + H2O + NAD+ <=> L-Histidine + NADH + H+ (R01163, EC 1.1.1.23). Catalysed by histidinol dehydrogenase: hisD.

Further reactions
* N-Formyl-L-glutamate => L-Glutamate. N-Formyl-L-glutamate + H2O <=> Formate + L-Glutamate (R00525, EC 3.5.1.68). Catalysed by N-formylglutamate deformylase: hutG (FKQ52_09685).

The pathway described above: Histidine metabolism - Brevundimonas sp. M20
KEGG pathway breu00340
Class: Metabolism > Amino acid metabolism

Modules complete in this genome
* Histidine biosynthesis, PRPP => histidine (M00026)
* Histidine degradation, histidine => N-formiminoglutamate => glutamate (M00045)
